One subsystem of combine_halo_meta100_iJO1366_gap_fill_with_core_biomass_without_missing_genes (Halo-GEM), a genome-scale metabolic model of an organism that the file does not name: 9 reactions and 10 genes.

- L-cysteinylglycine + H2O → L-cysteine + glycine in the cytosol. Alanyl aminopeptidase (cys-gly) (EC 3.4.11.1, 3.4.11.2, 3.4.11.23, 3.4.13.-, 3.4.13.18), encoded by g1240 or g2531 or g0422. Rhea 28783, 28784; KEGG R00899; MetaNetX MNXR95828.
- Mercaptopyruvate + hydrogen cyanide → thiocyanate + H+ + pyruvate in the cytosol. 3-mercaptopyruvate sulfurtransferase (EC 2.8.1.2), encoded by g0439. Rhea 21740, 21741; KEGG R03106; MetaNetX MNXR101422.
- ATP + GTP + sulfate + H2O → adenosine 5'-phosphosulfate + GDP + diphosphate + phosphate in the cytosol. Sulfate adenyltransferase (EC 2.7.7.4), encoded by g0468 and g0469. MetaNetX MNXR104241.
- adenosine 5'-phosphosulfate + ATP → ADP + 3'-Phosphoadenylyl sulfate + H+ in the cytosol. Adenylyl-sulfate kinase (EC 2.7.1.25), encoded by g0550. Rhea 24152, 24153; KEGG R00509; MetaNetX MNXR95159.
- 3'-Phosphoadenylyl sulfate + Glutaredoxin (reduced) → adenosine 3',5'-bisphosphate + 2 H+ + sulfite + Glutaredoxin (oxidized) in the cytosol. Phosphoadenylyl-sulfate reductase (glutaredoxin) (EC 1.8.4.8), no gene assigned. MetaNetX MNXR102377.
- adenosine 3',5'-bisphosphate + H2O → AMP + phosphate in the cytosol. 3',5'-bisphosphate nucleotidase (EC 3.1.3.7, 3.1.3.97), encoded by g0549. Rhea 10040, 10041; KEGG R00188; MetaNetX MNXR96321.
- 3'-Phosphoadenylyl sulfate + Red-Thioredoxin → adenosine 3',5'-bisphosphate + Ox-Thioredoxin + 2 H+ + sulfite in the cytosol. Phosphoadenylyl-sulfate reductase (thioredoxin) (EC 1.8.4.8), no gene assigned. KEGG R02021; MetaNetX MNXR102376.
- acetyl-CoA + L-serine ⇌ O-acetyl-L-serine + CoA in the cytosol. Serine O-acetyltransferase (EC 2.3.1.30), encoded by g2615. Rhea 24560, 24561; KEGG R00586; MetaNetX MNXR104275.
- O-acetyl-L-serine + hydrogen sulfide → acetate + L-cysteine + H+ in the cytosol. Cysteine synthase (EC 2.5.1.47, 2.5.1.65), encoded by g0274. Rhea 14829, 14830; KEGG R00897; MetaNetX MNXR97007.

Genes: g1240, g2531, g0422, g0549, g0274, g0439, g0468, g0469, g2615, g0550

Subsystem: Cysteine Metabolism